blankName (saracardoso/Metabolic_Models): Tricarboxylic acid cycle and glyoxylate/dicarboxylate metabolism
Organism: Homo sapiens
47 reactions and 53 genes.

reaction | equation | compartment | EC | gene rule | PMID
MAR04111 | H+ + oxalosuccinate → AKG + CO2 | cytosol | 1.1.1.42 | IDH1 or IDH2 | 16489927, 9866202
MAR04112 | H+ + oxalosuccinate → AKG + CO2 | mitochondria | 1.1.1.42 | IDH1 or IDH2 | 16489927, 9866202
MAR04209 | AKG + H+ + thiamin-PP → 3-carboxy-1-hydroxypropyl-ThPP + CO2 | mitochondria | 1.2.4.2 | OGDH or DHTKD1 or OGDHL | 10676873, 3207422 Closed in the default model.
MAR06413 | 3-carboxy-1-hydroxypropyl-ThPP + lipoamide → S-succinyldihydrolipoamide + thiamin-PP | mitochondria | 1.2.4.2 | OGDH or DHTKD1 or OGDHL | 10676873 Closed in the default model.
MAR06414 | CoA + S-succinyldihydrolipoamide → dihydrolipoamide + succinyl-CoA | mitochondria | 2.3.1.61 | DLST | 8076640, 9620315 Closed in the default model.
MAR03787 | acetoacetate + succinyl-CoA → acetoacetyl-CoA + succinate | mitochondria | 2.8.3.5 | OXCT1 or OXCT2 | 8751852 Closed in the default model.
MAR04147 | CoA + GTP + succinate ⇌ GDP + Pi + succinyl-CoA | mitochondria | 6.2.1.4 | (SUCLG1 and SUCLG2) or (SUCLA2 and SUCLG1) | 2943604, 3422742, 3956747, 9765291
MAR04152 | ADP + Pi + succinyl-CoA ⇌ ATP + CoA + succinate | mitochondria | 6.2.1.5 | (SUCLG1 and SUCLG2) or (SUCLA2 and SUCLG1) | 2943604, 3956747, 9765291
MAR04652 | fumarate + ubiquinol ⇌ succinate + ubiquinone | mitochondria | 1.3.5.1 | SDHA and SDHB and SDHC and SDHD | 2843227
MAR08743 | FADH2 + fumarate ⇌ FAD + succinate | mitochondria | 1.3.5.1 | SDHA and SDHB and SDHC and SDHD | -
MAR05297 | AKG + CoA + NAD+ → CO2 + NADH + succinyl-CoA | mitochondria | 1.2.4.2 | DLD and OGDH and DLST | 18004749, 18206986, 3207422 Closed in the default model.
MAR06411 | AKG + H+ + lipoamide → CO2 + S-succinyldihydrolipoamide | mitochondria | 1.2.4.2 | OGDH or DHTKD1 or OGDHL | 10676873 Closed in the default model.
MAR04113 | H+ + oxalosuccinate → AKG + CO2 | peroxisome | 1.1.1.42 | IDH1 or IDH2 | 16489927, 9866202
MAR04149 | ATP + citrate + CoA → acetyl-CoA + ADP + OAA + Pi | cytosol | 2.3.3.8 | ACLY | 1371749, 7417478
MAR04139 | H+ + NADH + OAA → malate + NAD+ | cytosol | 1.1.1.37 | MDH1 or MDH1B | 6625603, 7305925 Closed in the default model.
MAR04408 | fumarate + H2O → malate | cytosol | 4.2.1.2 | FH | 7287666 Closed in the default model.
MAR04410 | fumarate + H2O → malate | mitochondria | 4.2.1.2 | FH | 7287666 Closed in the default model.
MAR04141 | H+ + NADH + OAA ⇌ malate + NAD+ | mitochondria | 1.1.1.37 | MDH2 | 6625603, 7305925
MAR04454 | citrate → isocitrate | cytosol | 4.2.1.3 | ACO1 or IREB2 | 15263083, 16511074 Closed in the default model.
MAR00710 | isocitrate + NADP+ → AKG + CO2 + NADPH | cytosol | 1.1.1.42 | IDH1 or IDH2 | 10521434, 15173171
MAR04585 | H+ + NADPH + oxalosuccinate ⇌ isocitrate + NADP+ | cytosol | 1.1.1.42 | IDH1 or IDH2 | 10521434, 16489927, 9866202
MAR04458 | cis-aconitate + H2O → citrate | mitochondria | 4.2.1.3 | ACO2 or ACO1 | 15263083, 16511074 Closed in the default model.
MAR04145 | citrate + CoA + H+ → acetyl-CoA + H2O + OAA | mitochondria | 2.3.3.1, 2.3.3.3 | CS | 12549038 Closed in the default model.
MAR04456 | citrate → isocitrate | mitochondria | 4.2.1.3 | ACO2 or ACO1 | 15263083, 16511074 Closed in the default model.
MAR03957 | isocitrate + NAD+ → AKG + CO2 + NADH | mitochondria | 1.1.1.41 | IDH3G or IDH3B or IDH3A | -
MAR03958 | isocitrate + NADP+ → AKG + CO2 + NADPH | mitochondria | 1.1.1.42 | IDH1 or IDH2 | -
MAR04586 | H+ + NADPH + oxalosuccinate ⇌ isocitrate + NADP+ | mitochondria | 1.1.1.42 | IDH1 or IDH2 | 10521434, 16489927, 9866202
MAR04588 | H+ + NADH + oxalosuccinate ⇌ isocitrate + NAD+ | mitochondria | 1.1.1.42 | IDH1 or IDH2 | 10521434, 16489927, 18484410, 9866202
MAR05294 | citrate → acetate + OAA | mitochondria | 4.1.-.- | CLYBL | 11741334 Closed in the default model.
MAR04465 | H+ + hydroxypyruvate + NADPH → glycerate + NADP+ | cytosol | 1.1.1.79, 1.1.1.81 | GRHPR | 2689175, 4835376, 8120891, 9463747
MAR08781 | ATP + glycerate → 2-phospho-D-glycerate + ADP + H+ | cytosol | - | - | -
MAR04587 | H+ + NADPH + oxalosuccinate ⇌ isocitrate + NADP+ | peroxisome | 1.1.1.42 | IDH1 or IDH2 | 10521434, 16489927, 9866202
MAR04589 | cis-aconitate + H2O → isocitrate | mitochondria | 4.2.1.3 | ACO2 or ACO1 | 15263083, 16511074 Closed in the default model.
MAR07706 | glycolate + O2 → glyoxalate + H2O2 | peroxisome | 1.1.3.15 | HAO1 or HAO2 | - Closed in the default model.
MAR07704 | glyoxalate + H2O + O2 → H+ + H2O2 + oxalate | peroxisome | 1.1.3.15 | HAO1 or HAO2 | - Closed in the default model.
MAR08772 | ATP + D-xylulose → ADP + D-xylulose-1-phosphate + H+ | cytosol | 2.7.1.3 | KHK | -
MAR08773 | D-xylulose-1-phosphate ⇌ DHAP + glycolaldehyde | cytosol | 4.1.2.13 | ALDOC or ALDOB or ALDOA or LOC112694756 | -
MAR08775 | glycolaldehyde + H2O + NAD+ → glycolate + 2 H+ + NADH | cytosol | 1.2.1.4, 1.2.1.5 | ALDH3B1 or ALDH3A2 or ALDH3A1 or ALDH3B2 or ALDH9A1 or ALDH7A1 or ALDH1A3 | -
MAR08774 | H+ + hydroxypyruvate → CO2 + glycolaldehyde | cytosol | - | - | - Closed in the default model.
MAR08777 | H+ + hydroxypyruvate → CO2 + glycolaldehyde | mitochondria | - | - | - Closed in the default model.
MAR08778 | glycolaldehyde + H2O + NAD+ → glycolate + 2 H+ + NADH | mitochondria | 1.2.1.3 | ALDH3A2 or ALDH2 or ALDH1B1 or ALDH9A1 or ALDH7A1 | - Closed in the default model.
MAR08779 | glyoxalate + H+ + NADPH → glycolate + NADP+ | mitochondria | - | GRHPR | -
MAR08780 | glyoxalate + H2O + NAD+ → 2 H+ + NADH + oxalate | cytosol | 1.1.1.27 | LDHB or UEVLD or LDHC or LDHAL6A or LDHD or LDHAL6B | -
MAR08782 | H+ + hydroxypyruvate + NADH → glycerate + NAD+ | cytosol | 1.1.1.79, 1.1.1.81 | GRHPR | -
Hydroxypyruvate Reductase (NADH) | 3 H+ + 2 hydroxypyruvate + NADH → NAD+ + 2 (S)-Glycerate | cytosol | 1.1.1.27 | (LDHB and LDHA) or LDHB or LDHA or LDHC or LDHAL6A or LDHD or LDHAL6B | 14635115, 5635456
Malate Dehydrogenase, Peroxisomal | NAD+ + malate → H+ + NADH + OAA | peroxisome | - | - | 17173541 Closed in the default model.
Citrate Lyase | citrate → acetate + OAA | cytosol | 4.1.3.6 | CLYBL | 11741334 Closed in the default model.

Genes: IDH1, IDH2, OXCT1, OXCT2, IDH3G, IDH3B, IDH3A, MDH1, MDH1B, MDH2, CS, SUCLG1, SUCLG2, SUCLA2, ACLY, OGDH, DHTKD1, OGDHL, FH, ACO1, IREB2, ACO2, GRHPR, SDHA, SDHB, SDHC, SDHD, CLYBL, DLD, DLST, HAO1, HAO2, KHK, ALDOC, ALDOB, ALDOA, LOC112694756, ALDH3B1, ALDH3A2, ALDH3A1, ALDH3B2, ALDH9A1, ALDH7A1, ALDH1A3, ALDH2, ALDH1B1, LDHB, UEVLD, LDHC, LDHAL6A, LDHD, LDHAL6B, LDHA